Exchange and demand reactions in Deinococcus gobiensis I-0
Subsystem of KBase model GCF_000252445.1, a genome-scale metabolic model of Deinococcus gobiensis I-0. It holds 101 reactions.

Boundary reactions, extracellular space, leaves the system: Gly-Gln; Amylotriose; BET; Gly-Cys; L-Aspartate; D-Mannitol; L-methionine R-oxide; Sulfoacetate; hexanesulfonate; Gly-Met; Taurine; Spermidine; Maltohexaose; L-Cysteate; chromate; gly-asp-L; Vitamin B12; N-Acetyl-D-glucosamine; Fumarate; Gly-Phe; Thyminose; Glycerol-3-phosphate; Isethionate; Thiamin; D-Methionine; Sorbitol; Hg2+; Sucrose; Maltose; Nitrite; MOPS; Ala-His; Ursin; Cys-Gly; L-Malate; Ala-Gln; L-Valine; Cd2+; Cbl; L-alanylglycine; Ala-Leu; BIOT; L-Methionine S-oxide; GLUM; Pb; L-Methionine; Arsenate; CO2; Succinate; Vitamin B12r; Gly-Tyr; ala-L-asp-L; Gly-Leu; methanesulfonate; ala-L-glu-L; Nitrate; gly-glu-L; met-L-ala-L; L-Leucine; 4-Hydroxy-benzylalcohol; D-Ribose; Arsenite; gly-pro-L; Glycerol; PPi; Putrescine; TRHL; L-Proline; ethanesulfonate; Salicin; L-Isoleucine; Dulcose; D-Mannose; L-Lactate; HYXN; butanesulfonate; Formate; ala-L-Thr-L; gly-asn-L; D-Fructose.

Boundary reactions, extracellular space, both ways: Ni2+; Ca2+; O2; H+; Sulfate; Mn2+; Cl-; fe3; K+; Co2+; Phosphate; Cu2+; Zn2+; Mg; D-Glucose; NH3; Na+; H2O.

Boundary reactions, cytosol, leaves the system: Biomass; glycogen(n-1); S-Adenosyl-4-methylthio-2-oxobutanoate.